A KEGG organism pathway
Organism: Moraxella sp. K23 (Prokaryotes > Bacteria > other Gammaproteobacteria > Moraxella)
Genes are placed on KEGG's reference pathway by orthology. The organism may not use every step.
Only part of this genome's gene assignments is listed here.

Reactions:
- 3-Hydroxyanthranilate => Cinnavalininate. 2 3-Hydroxyanthranilate + 4 Oxygen <=> Cinnavalininate + 2 Superoxide + 2 Hydrogen peroxide + 2 H+ (R02670, EC 1.11.1.6). Catalysed by catalase: MOXK23_00220.
- 2-Oxoadipate => Glutaryl-CoA. 2-Oxoadipate + CoA + NAD+ <=> Glutaryl-CoA + CO2 + NADH + H+ (R01933, EC 1.2.1.-). Catalysed by dihydrolipoyl dehydrogenase: lpdA (MOXK23_18290); 2-oxoglutarate dehydrogenase E2 component (dihydrolipoamide succinyltransferase): odhB (MOXK23_18300).
- Crotonoyl-CoA => (S)-3-Hydroxybutanoyl-CoA. (S)-3-Hydroxybutanoyl-CoA <=> Crotonoyl-CoA + H2O (R03026, EC 4.2.1.17). Catalysed by 3-hydroxyacyl-CoA dehydrogenase / enoyl-CoA hydratase / 3-hydroxybutyryl-CoA epimerase: MOXK23_02790; 3-hydroxyacyl-CoA dehydrogenase / enoyl-CoA hydratase / 3-hydroxybutyryl-CoA epimerase / enoyl-CoA isomerase: fadB (MOXK23_03350).
- (S)-3-Hydroxybutanoyl-CoA => Acetoacetyl-CoA. (S)-3-Hydroxybutanoyl-CoA + NAD+ <=> Acetoacetyl-CoA + NADH + H+ (R01975, EC 1.1.1.35). Catalysed by 3-hydroxyacyl-CoA dehydrogenase / enoyl-CoA hydratase / 3-hydroxybutyryl-CoA epimerase: MOXK23_02790; 3-hydroxyacyl-CoA dehydrogenase / enoyl-CoA hydratase / 3-hydroxybutyryl-CoA epimerase / enoyl-CoA isomerase: fadB.
- Acetoacetyl-CoA => Acetyl-CoA. 2 Acetyl-CoA <=> CoA + Acetoacetyl-CoA (R00238, EC 2.3.1.9). Catalysed by acetyl-CoA C-acetyltransferase: MOXK23_03420.

This pathway is Tryptophan metabolism - Moraxella sp. K23.
KEGG pathway morx00380
Class: Metabolism > Amino acid metabolism
